Acarbose and validamycin biosynthesis - Lactobacillus delbrueckii subsp. bulgaricus ATCC BAA-365
KEGG pathway lbu00525
Organism: Lactobacillus delbrueckii subsp. bulgaricus ATCC BAA-365 (Prokaryotes > Bacteria > Bacilli > Lactobacillus)
Derived from the reference map by orthology, which does not show that the pathway is active here.
Class: Metabolism > Biosynthesis of other secondary metabolites

Reactions
  D-Glucose 1-phosphate => dTDP-glucose. dTTP + D-Glucose 1-phosphate <=> Diphosphate + dTDP-glucose (R02328, EC 2.7.7.24). Catalysed by glucose-1-phosphate thymidylyltransferase: LBUL_1570.
  dTDP-glucose => dTDP-4-oxo-6-deoxy-D-glucose. dTDP-glucose <=> dTDP-4-oxo-6-deoxy-D-glucose + H2O (R06513, EC 4.2.1.46). Catalysed by dTDP-glucose 4,6-dehydratase: LBUL_1838.
